Bifidobacterium_animalis_subsp__lactis_DSM_10140_SEED_model (Waschina/gapseqEval): Valine, leucine and isoleucine degradation
Organism: Bifidobacterium animalis
3 reactions and 1 gene.
The model file names no subsystems; reactions are grouped by the subsystem or pathway that their identifiers have in BiGG, VMH, KEGG or MetaCyc, so a group may be only a fragment of its pathway.

1. L-Isoleucine:2-oxoglutarate aminotransferase (rxn01575_c0), EC 2.6.1.42
   2-Oxoglutarate + L-Isoleucine ⇌ L-Glutamate + 3MOP  (cytosol_0)
   Genes: fig|555970.3.peg.895

2. L-Valine:2-oxoglutarate aminotransferase (rxn00903_c0), EC 2.6.1.42, 2.6.1.6
   2-Oxoglutarate + L-Valine ⇌ L-Glutamate + 3-Methyl-2-oxobutanoate  (cytosol_0)
   Genes: fig|555970.3.peg.895

3. L-Leucine:2-oxoglutarate aminotransferase (rxn00806_c0), EC 2.6.1.42, 2.6.1.6, 2.6.1.67
   2-Oxoglutarate + L-Leucine ⇌ L-Glutamate + 4MOP  (cytosol_0)
   Genes: fig|555970.3.peg.895